Cardiolipin Biosynthesis CL(i-16:0/a-17:0/i-22:0/23:0) (PW578816)

Organism: Bos taurus
Category: Metabolic
Propagated by homology from PW375145

Summary:
Cardiolipin (CL) is an important component of the inner mitochondrial membrane where it constitutes about 20% of the total lipid composition. It is essential for the optimal function of numerous enzymes that are involved in mitochondrial energy metabolism (Wikipedia). Cardiolipin biosynthesis occurs mainly in the mitochondria, but there also exists an alternative synthesis route for CDP-diacylglycerol that takes place in the endoplasmic reticulum. This second route may supplement this pathway. All membrane-localized enzymes are coloured dark green in the image. First, dihydroxyacetone phosphate (or glycerone phosphate) from glycolysis is used by the cytosolic enzyme glycerol-3-phosphate dehydrogenase [NAD(+)] to synthesize sn-glycerol 3-phosphate. Second, the mitochondrial outer membrane enzyme glycerol-3-phosphate acyltransferase esterifies an acyl-group to the sn-1 position of sn-glycerol 3-phosphate to form 1-acyl-sn-glycerol 3-phosphate (lysophosphatidic acid or LPA). Third, the enzyme 1-acyl-sn-glycerol-3-phosphate acyltransferase converts LPA into phosphatidic acid (PA or 1,2-diacyl-sn-glycerol 3-phosphate) by esterifying an acyl-group to the sn-2 position of the glycerol backbone. PA is then transferred to the inner mitochondrial membrane to continue cardiolipin synthesis. Fourth, magnesium-dependent phosphatidate cytidylyltransferase catalyzes the conversion of PA into CDP-diacylglycerol. Fifth, CDP-diacylglycerol--glycerol-3-phosphate 3-phosphatidyltransferase synthesizes phosphatidylglycerophosphate (PGP). Sixth, phosphatidylglycerophosphatase and protein-tyrosine phosphatase dephosphorylates PGP to form phosphatidylglycerol (PG). Last, cardiolipin synthase catalyzes the synthesis of cardiolipin by transferring a phosphatidyl group from a second CDP-diacylglycerol to PG. It requires a divalent metal cation cofactor.

Reactions among these elements:
1. Dihydroxyacetone phosphate + NADH => Glycerol 3-phosphate + NAD; catalysed by Glycerol-3-phosphate dehydrogenase [NAD(+)], cytoplasmic (GPD1)

Proteins:
Glycerol-3-phosphate dehydrogenase [NAD(+)], cytoplasmic (GPD1, Q5EA88); Glycerol-3-phosphate dehydrogenase [NAD(+)], cytoplasmic (GPD1, Q2HJE6); Phosphatidate cytidylyltransferase 2 (CDS2, A0JNC1); CDP-diacylglycerol--glycerol-3-phosphate 3-phosphatidyltransferase, mitochondrial (PGS1, Q2KJ28); Glycerol-3-phosphate acyltransferase; 1-Acyl-sn-glycerol-3-phosphate acyltransferase epsilon; Phosphatidylglycerophosphatase and protein-tyrosine phosphatase 1; Cardiolipin synthase

Genes in the diagram:
GPAM, AGPAT4, PTPMT1, CRLS1

Metabolites:
Anteisoheptadecanoyl-CoA; CDP-DG(i-16:0/a-17:0); Coenzyme A; Cytidine monophosphate; Cytidine triphosphate; Dihydroxyacetone phosphate; Glycerol 3-phosphate; Hydrogen Ion; Isohexadecanoyl-CoA; NAD; NADH; PG(16:0/16:0); Phosphate; Pyrophosphate; Water